Psychrobacter_sp_S38_bc33_testmultiplegenomes (TheMEMOLab/SalmonMicrobialGenomeAtlas_SMGA): Tryptophan metabolism
Organism: an organism or community that the file does not name
9 reactions and 14 genes.

1. Acetyl Coenzyme A C-Acetyltransferase (ACACT1r), EC 2.3.1.9
   2 Acetyl-CoA ⇌ Acetoacetyl-CoA + Coenzyme A  (cytosol)
   Genes: (Psychrobacter_sp._S38_bc33__testmultiplegenomes.RAST.CDS.1414 or Psychrobacter_sp._S38_bc33__testmultiplegenomes.RAST.CDS.2886 or Psychrobacter_sp._S38_bc33__testmultiplegenomes.RAST.CDS.40) or (Psychrobacter_sp._S38_bc33__testmultiplegenomes.RAST.CDS.1414 or Psychrobacter_sp._S38_bc33__testmultiplegenomes.RAST.CDS.2119 or Psychrobacter_sp._S38_bc33__testmultiplegenomes.RAST.CDS.40 or Psychrobacter_sp._S38_bc33__testmultiplegenomes.RAST.CDS.839)

2. anthranilate synthase (ANS), EC 4.1.3.27
   chorismate + L-glutamine → anthranilate + L-glutamate + proton + Pyruvate  (cytosol)
   Genes: (Psychrobacter_sp._S38_bc33__testmultiplegenomes.RAST.CDS.2694 or Psychrobacter_sp._S38_bc33__testmultiplegenomes.RAST.CDS.504) and (Psychrobacter_sp._S38_bc33__testmultiplegenomes.RAST.CDS.1582 or Psychrobacter_sp._S38_bc33__testmultiplegenomes.RAST.CDS.503)

3. anthranilate phosphoribosyltransferase (ANPRT), EC 2.4.2.18
   anthranilate + 5-Phospho-alpha-D-ribose 1-diphosphate → Diphosphate + N-(5-Phospho-D-ribosyl)anthranilate  (cytosol)
   Genes: Psychrobacter_sp._S38_bc33__testmultiplegenomes.RAST.CDS.2695

4. phosphoribosylanthranilate isomerase (PRAI), EC 5.3.1.24
   N-(5-Phospho-D-ribosyl)anthranilate ⇌ 1-(2-Carboxyphenylamino)-1-deoxy-D-ribulose 5-phosphate  (cytosol)
   Genes: Psychrobacter_sp._S38_bc33__testmultiplegenomes.RAST.CDS.1634

5. indole-3-glycerol-phosphate synthase (IGPS), EC 4.1.1.48
   1-(2-Carboxyphenylamino)-1-deoxy-D-ribulose 5-phosphate + proton → C-(3-Indolyl)-glycerol 3-phosphate + Carbon dioxide + Water  (cytosol)
   Genes: Psychrobacter_sp._S38_bc33__testmultiplegenomes.RAST.CDS.2696

6. tryptophan synthase (indoleglycerol phosphate) (TRPS1), EC 4.2.1.20
   C-(3-Indolyl)-glycerol 3-phosphate + L-serine → Glyceraldehyde 3-phosphate + Water + L-tryptophan  (cytosol)
   Genes: Psychrobacter_sp._S38_bc33__testmultiplegenomes.RAST.CDS.1635 and Psychrobacter_sp._S38_bc33__testmultiplegenomes.RAST.CDS.1636

7. (1S,2R)-1-C-(indol-3-yl)glycerol 3-phosphate (TRPS3r)
   C-(3-Indolyl)-glycerol 3-phosphate ⇌ Glyceraldehyde 3-phosphate + Indole  (cytosol)
   Genes: Psychrobacter_sp._S38_bc33__testmultiplegenomes.RAST.CDS.1636 and Psychrobacter_sp._S38_bc33__testmultiplegenomes.RAST.CDS.1635

8. tryptophan synthase (indole) (TRPS2), EC 4.2.1.122, 4.2.1.20
   Indole + L-serine → Water + L-tryptophan  (cytosol)
   Genes: Psychrobacter_sp._S38_bc33__testmultiplegenomes.RAST.CDS.1636 and Psychrobacter_sp._S38_bc33__testmultiplegenomes.RAST.CDS.1635

9. anthranilate synthase 2 (ANS2), EC 4.1.3.27
   chorismate + Ammonium → anthranilate + Water + proton + Pyruvate  (cytosol)
   Genes: (Psychrobacter_sp._S38_bc33__testmultiplegenomes.RAST.CDS.504 or Psychrobacter_sp._S38_bc33__testmultiplegenomes.RAST.CDS.2694) and (Psychrobacter_sp._S38_bc33__testmultiplegenomes.RAST.CDS.503 or Psychrobacter_sp._S38_bc33__testmultiplegenomes.RAST.CDS.1582)

Genes: Psychrobacter_sp._S38_bc33__testmultiplegenomes.RAST.CDS.1414, Psychrobacter_sp._S38_bc33__testmultiplegenomes.RAST.CDS.2886, Psychrobacter_sp._S38_bc33__testmultiplegenomes.RAST.CDS.40, Psychrobacter_sp._S38_bc33__testmultiplegenomes.RAST.CDS.2119, Psychrobacter_sp._S38_bc33__testmultiplegenomes.RAST.CDS.839, Psychrobacter_sp._S38_bc33__testmultiplegenomes.RAST.CDS.2695, Psychrobacter_sp._S38_bc33__testmultiplegenomes.RAST.CDS.2694, Psychrobacter_sp._S38_bc33__testmultiplegenomes.RAST.CDS.504, Psychrobacter_sp._S38_bc33__testmultiplegenomes.RAST.CDS.1582, Psychrobacter_sp._S38_bc33__testmultiplegenomes.RAST.CDS.503, Psychrobacter_sp._S38_bc33__testmultiplegenomes.RAST.CDS.2696, Psychrobacter_sp._S38_bc33__testmultiplegenomes.RAST.CDS.1634, Psychrobacter_sp._S38_bc33__testmultiplegenomes.RAST.CDS.1635, Psychrobacter_sp._S38_bc33__testmultiplegenomes.RAST.CDS.1636